C1R06 (sirno/niche_expansion_data): Central Metabolism
Organism: an organism or community that the file does not name
3 reactions and 4 genes.
The model file names no subsystems; reactions are grouped by the subsystem or pathway that their identifiers have in BiGG, VMH, KEGG or MetaCyc, so a group may be only a fragment of its pathway.

1. Glycerol-3-phosphate dehydrogenase (FAD) (G3PD), EC 1.1.99.5
   FAD + Glycerol 3-phosphate => Dihydroxyacetone phosphate + FADH2  (cytosol)
   Genes: SEED_fig_6666666_304724_peg_1157

2. 3-oxoacid CoA-transferase (Succinyl-CoA: acetoacetate) (OCOAT1), EC 2.8.3.5
   Acetoacetate + Succinyl-CoA => Acetoacetyl-CoA + Succinate  (cytosol)
   Genes: SEED_fig_6666666_304724_peg_1678 or SEED_fig_6666666_304724_peg_1679 or (SEED_fig_6666666_304724_peg_1678 and SEED_fig_6666666_304724_peg_1679)

3. Fumarate reductase / succinate dehydrogenase (irreversible) (periplasmic, membrane potential dissipating) (FRD2rpp)
   Menaquinone 8 [cytosol] + Succinate [cytosol] + 2 H+ [periplasm] => Fumarate [cytosol] + 2 H+ [cytosol] + Menaquinol 8 [cytosol]
   Genes: SEED_fig_6666666_304724_peg_2630